Cardiolipin Biosynthesis CL(11:0/a-13:0/18:0/25:0) (SMP0185767)

Organism: Homo sapiens
Category: Metabolite Pathway / Metabolic

Summary:
Cardiolipin (CL) is an important component of the inner mitochondrial membrane where it constitutes about 20% of the total lipid composition. It is essential for the optimal function of numerous enzymes that are involved in mitochondrial energy metabolism (Wikipedia). Cardiolipin biosynthesis occurs mainly in the mitochondria, but there also exists an alternative synthesis route for CDP-diacylglycerol that takes place in the endoplasmic reticulum. This second route may supplement this pathway. All membrane-localized enzymes are coloured dark green in the image. First, dihydroxyacetone phosphate (or glycerone phosphate) from glycolysis is used by the cytosolic enzyme glycerol-3-phosphate dehydrogenase [NAD(+)] to synthesize sn-glycerol 3-phosphate. Second, the mitochondrial outer membrane enzyme glycerol-3-phosphate acyltransferase esterifies an acyl-group to the sn-1 position of sn-glycerol 3-phosphate to form 1-acyl-sn-glycerol 3-phosphate (lysophosphatidic acid or LPA). Third, the enzyme 1-acyl-sn-glycerol-3-phosphate acyltransferase converts LPA into phosphatidic acid (PA or 1,2-diacyl-sn-glycerol 3-phosphate) by esterifying an acyl-group to the sn-2 position of the glycerol backbone. PA is then transferred to the inner mitochondrial membrane to continue cardiolipin synthesis. Fourth, magnesium-dependent phosphatidate cytidylyltransferase catalyzes the conversion of PA into CDP-diacylglycerol. Fifth, CDP-diacylglycerol--glycerol-3-phosphate 3-phosphatidyltransferase synthesizes phosphatidylglycerophosphate (PGP). Sixth, phosphatidylglycerophosphatase and protein-tyrosine phosphatase dephosphorylates PGP to form phosphatidylglycerol (PG). Last, cardiolipin synthase catalyzes the synthesis of cardiolipin by transferring a phosphatidyl group from a second CDP-diacylglycerol to PG. It requires a divalent metal cation cofactor.

Reactions among these elements:
1. Dihydroxyacetone phosphate + NADH => Glycerol 3-phosphate + NAD; catalyst: Glycerol-3-phosphate dehydrogenase [NAD(+)], cytoplasmic (GPD1)

Proteins:
Glycerol-3-phosphate dehydrogenase [NAD(+)], cytoplasmic (GPD1, P21695); 1-Acyl-sn-glycerol-3-phosphate acyltransferase epsilon (AGPAT5, Q9NUQ2); Phosphatidate cytidylyltransferase 2 (CDS2, O95674); CDP-diacylglycerol--glycerol-3-phosphate 3-phosphatidyltransferase, mitochondrial (PGS1, Q32NB8); Phosphatidylglycerophosphatase and protein-tyrosine phosphatase 1 (PTPMT1, Q8WUK0); Cardiolipin synthase (CRLS1, Q9UJA2); Glycerol-3-phosphate acyltransferase

Genes in the diagram:
GPAM

Metabolites:
Anteisotridecanoyl-CoA; CDP-DG(18:0/25:0); Coenzyme A; Cytidine monophosphate; Cytidine triphosphate; Dihydroxyacetone phosphate; Glycerol 3-phosphate; Hydrogen Ion; NAD; NADH; PG(16:0/16:0); Phosphate; Pyrophosphate; Undecanoyl-CoA; Water

References:
PMID 16678169, PMID 21173190, PMID 22409430, PMID 18238778, PMID 16460752, PMID 24549054, PMID 7772607, PMID 14702039, PMID 17974005